One subsystem of Leifsonia_xyli_subsp._xyli_str._CTCB07_SEED_model (yw595/SEED), a genome-scale metabolic model of Leifsonia xyli subsp. xyli str. CTCB07: 13 reactions and 9 genes.

- NAD + 3-Isopropylmalate ⇌ NADH + H+ + 2-isopropyl-3-oxosuccinate in the cytosol. 3-Isopropylmalate:NAD+ oxidoreductase (EC 1.1.1.85), encoded by peg.772.
- NADP + 2,3-Dihydroxy-3-methylvalerate ⇌ NADPH + H+ + (R)-3-Hydroxy-3-methyl-2-oxopentanoate in the cytosol. (R)-2,3-Dihydroxy-3-methylpentanoate:NADP+ oxidoreductase (EC 1.1.1.86), encoded by peg.776.
- 2-Aceto-2-hydroxybutanoate ⇌ (R)-3-Hydroxy-3-methyl-2-oxopentanoate in the cytosol. (S)-2-Aceto-2-hydroxybutanoate:NADP+ oxidoreductase (isomerizing) (EC 1.1.1.86), encoded by peg.776.
- ALCTT ⇌ 2-Oxo-3-hydroxyisovalerate in the cytosol. 2-Acetolactate methylmutase (EC 5.4.99.3), encoded by peg.776.
- NADP + 2,3-Dihydroxy-isovalerate ⇌ NADPH + H+ + 2-Oxo-3-hydroxyisovalerate in the cytosol. (R)-2,3-Dihydroxy-3-methylbutanoate:NADP+ oxidoreductase (EC 1.1.1.86), encoded by peg.776.
- L-Threonine → NH3 + 2-Oxobutyrate in the cytosol. L-threonine ammonia-lyase (EC 4.3.1.19), encoded by peg.1111.
- 2-Oxobutyrate + 2-Hydroxyethyl-ThPP ⇌ TPP + 2-Aceto-2-hydroxybutanoate in the cytosol. (S)-2-Aceto-2-hydroxybutanoate pyruvate-lyase (carboxylating) (EC 2.2.1.6), encoded by peg.777 and peg.778.
- TPP + ALCTT ⇌ Pyruvate + 2-Hydroxyethyl-ThPP in the cytosol. 2-Acetolactate pyruvate-lyase (carboxylating) (EC 2.2.1.6), encoded by peg.777 and peg.778.
- 3-Isopropylmalate ⇌ H2O + 2-Isopropylmaleate in the cytosol. 3-Isopropylmalate hydro-lyase (EC 4.2.1.33), encoded by peg.329 and peg.330.
- 2-Isopropylmalate ⇌ H2O + 2-Isopropylmaleate in the cytosol. 2-Isopropylmalate hydro-lyase (EC 4.2.1.33), encoded by peg.329 and peg.330.
- 2,3-Dihydroxy-isovalerate → H2O + 3-Methyl-2-oxobutanoate in the cytosol. 2,3-Dihydroxy-3-methylbutanoate hydro-lyase (EC 4.2.1.9), encoded by peg.779.
- H2O + Acetyl-CoA + 3-Methyl-2-oxobutanoate → CoA + H+ + 2-Isopropylmalate in the cytosol. 3-Carboxy-3-hydroxy-4-methylpentanoate 3-methyl-2-oxobutanoate-lyase (EC 4.1.3.12), encoded by peg.12.
- 2,3-Dihydroxy-3-methylvalerate → H2O + 3MOP in the cytosol. (R)-2,3-Dihydroxy-3-methylpentanoate hydro-lyase (EC 4.2.1.9), encoded by peg.779.

Genes: peg.777, peg.778, peg.329, peg.330, peg.772, peg.12, peg.776, peg.1111, peg.779

Subsystem: Branched-Chain Amino Acid Biosynthesis